Path2Models BMID000000142620: Carbon fixation in photosynthetic organisms
Organism: Listeria monocytogenes J0161
15 reactions and 31 genes.
The model assigns no subsystems; reactions are grouped by the KEGG pathway of their KEGG reaction, so a group may be only a fragment of its pathway. Arrows are two-way because the pipeline did not curate directions.

1. D-fructose-1,6-bisphosphate D-glyceraldehyde-3-phosphate-lyase (glycerone-phosphate-forming), EC 4.1.2.13
   D-fructofuranose 1,6-bisphosphate(4-) ⇌ D-glyceraldehyde 3-phosphate + glycerone phosphate  (intracellular)
   Genes: LMOG_01082 or LMOG_01083 or LMOG_02302 or LMOG_02723

2. D-glyceraldehyde-3-phosphate:NAD+ oxidoreductase (phosphorylating), EC 1.2.1.12, 1.2.1.13, 1.2.1.59
   H(+) + NADH(2-) + 3-phosphonato-D-glyceroyl phosphate(4-) ⇌ D-glyceraldehyde 3-phosphate + NAD(+) + phosphate  (intracellular)
   Genes: LMOG_02405

3. D-glyceraldehyde-3-phosphate aldose-ketose-isomerase, EC 5.3.1.1
   glycerone phosphate ⇌ D-glyceraldehyde 3-phosphate  (intracellular)
   Genes: LMOG_02407 or LMOG_02738

4. Sedoheptulose-7-phosphate:D-glyceraldehyde-3-phosphate glycolaldehyde transferase, EC 2.2.1.1
   sedoheptulose 7-phosphate(2-) + D-glyceraldehyde 3-phosphate ⇌ D-xylulose 5-phosphate(2-) + D-ribose 5-phosphate  (intracellular)
   Genes: LMOG_00406 or LMOG_00688 or LMOG_00689 or LMOG_01847 or LMOG_02742

5. D-ribose-5-phosphate aldose-ketose-isomerase, EC 5.3.1.20, 5.3.1.6
   D-ribulose 5-phosphate(2-) ⇌ D-ribose 5-phosphate  (intracellular)
   Genes: LMOG_00751 or LMOG_01832 or LMOG_01845 or LMOG_01999 or LMOG_02268 or LMOG_02739

6. D-Ribulose-5-phosphate 3-epimerase, EC 5.1.3.1
   D-xylulose 5-phosphate(2-) ⇌ D-ribulose 5-phosphate(2-)  (intracellular)
   Genes: LMOG_01422 or LMOG_01846 or LMOG_01848 or LMOG_02000 or LMOG_02261 or LMOG_02267

7. D-Fructose 6-phosphate:D-glyceraldehyde-3-phosphate glycolaldehyde transferase, EC 2.2.1.1
   D-xylulose 5-phosphate(2-) + D-erythrose 4-phosphate(2-) ⇌ D-glyceraldehyde 3-phosphate + beta-D-fructofuranose 6-phosphate(2-)  (intracellular)
   Genes: LMOG_00406 or LMOG_00688 or LMOG_00689 or LMOG_01847 or LMOG_02742

8. D-glyceraldehyde-3-phosphate:NADP+ oxidoreductase (phosphorylating), EC 1.2.1.13, 1.2.1.59
   H(+) + 3-phosphonato-D-glyceroyl phosphate(4-) + NADPH ⇌ NADP(+) + D-glyceraldehyde 3-phosphate + phosphate  (intracellular)
   Genes: LMOG_02405

9. D-Fructose-1,6-bisphosphate 1-phosphohydrolase, EC 3.1.3.11
   H2O + D-fructofuranose 1,6-bisphosphate(4-) ⇌ beta-D-fructofuranose 6-phosphate(2-) + phosphate  (intracellular)
   Genes: LMOG_00908 or LMOG_00124

10. (S)-malate:NAD+ oxidoreductase (decarboxylating), EC 1.1.1.38, 1.1.1.39, 1.1.1.40, 4.1.1.3
   NAD(+) + (S)-malate ⇌ NADH(2-) + CO(2) + pyruvate  (intracellular)
   Genes: LMOG_01326

11. ATP:pyruvate,phosphate phosphotransferase, EC 2.7.9.1
   pyruvate + ATP + phosphate ⇌ H(+) + diphosphate(3-) + AMP + phosphoenolpyruvate  (intracellular)
   Genes: LMOG_01374

12. L-Alanine:2-oxoglutarate aminotransferase, EC 2.6.1.2
   pyruvate + L-glutamate ⇌ 2-oxoglutarate + L-alanine zwitterion  (intracellular)
   Genes: LMOG_00115

13. L-Aspartate:2-oxoglutarate aminotransferase, EC 2.6.1.1
   oxaloacetate + L-glutamate ⇌ 2-oxoglutarate + L-aspartate(1-)  (intracellular)
   Genes: LMOG_01344

14. Sedoheptulose 1,7-bisphosphate D-glyceraldehyde-3-phosphate-lyase, EC 4.1.2.-, 4.1.2.13
   D-erythrose 4-phosphate(2-) + glycerone phosphate ⇌ sedoheptulose 1,7-bisphosphate(4-)  (intracellular)
   Genes: LMOG_01082 or LMOG_01083 or LMOG_02302 or LMOG_02723

15. ATP:3-phospho-D-glycerate 1-phosphotransferase, EC 2.7.2.3
   3-phosphonato-D-glyceroyl phosphate(4-) + ADP ⇌ 3-phospho-D-glycerate + ATP  (intracellular)
   Genes: LMOG_02406

Genes: LMOG_01082, LMOG_01083, LMOG_02302, LMOG_02723, LMOG_02405, LMOG_02407, LMOG_02738, LMOG_00908, LMOG_00124, LMOG_02406, LMOG_00406, LMOG_00688, LMOG_00689, LMOG_01847, LMOG_02742, LMOG_00751, LMOG_01832, LMOG_01845, LMOG_01999, LMOG_02268, LMOG_02739, LMOG_01422, LMOG_01846, LMOG_01848, LMOG_02000, LMOG_02261, LMOG_02267, LMOG_01344, LMOG_01374, LMOG_01326, LMOG_00115